A KEGG organism pathway
Organism: Listeria monocytogenes M7 (serotype 4a) (Prokaryotes > Bacteria > Bacilli > Listeria)
Derived from the reference map by orthology, which does not show that the pathway is active here.

Genes
  inlA (LMM7_0467): internalin A [K13730]
  LMM7_0382: hypothetical protein [K13730]
  LMM7_2623: putative peptidoglycan bound protein (LPXTG motif) [K13730]
  inlB (LMM7_0468): internalin B [K13731]
  ami (LMM7_2600): autolysin [K13731]

The pathway described above: Bacterial invasion of epithelial cells - Listeria monocytogenes M7 (serotype 4a)
KEGG pathway lmq05100
Class: Human Diseases > Infectious disease: bacterial
